Microbial metabolism in diverse environments - Thermobacillus composti
KEGG pathway tco01120
Organism: Thermobacillus composti (Prokaryotes > Bacteria > Bacilli > Thermobacillus)
The steps and any description are KEGG's general ones. This genome's genes are matched to them by orthology.
Class: Pathway map

[Pentose phosphate pathway (Pentose phosphate cycle) (module M00004, complete in this genome)]
Step 1: beta-D-Glucose 6-phosphate <=> D-Glucono-1,5-lactone 6-phosphate. beta-D-Glucose 6-phosphate + NADP+ <=> D-Glucono-1,5-lactone 6-phosphate + NADPH + H+ (R02736, EC 1.1.1.363, 1.1.1.49). Catalysed by glucose-6-phosphate 1-dehydrogenase: Theco_0388, Theco_0654. Alternatively: beta-D-Glucose 6-phosphate + NAD+ <=> D-Glucono-1,5-lactone 6-phosphate + NADH + H+ (R10907, EC 1.1.1.363). Catalysed by glucose-6-phosphate 1-dehydrogenase: Theco_0388, Theco_0654.
Step 2: D-Glucono-1,5-lactone 6-phosphate <=> 6-Phospho-D-gluconate. D-Glucono-1,5-lactone 6-phosphate + H2O <=> 6-Phospho-D-gluconate (R02035, EC 3.1.1.31). Catalysed by 6-phosphogluconolactonase: Theco_0665.
Step 3: 6-Phospho-D-gluconate <=> D-Ribulose 5-phosphate. 6-Phospho-D-gluconate + NADP+ <=> D-Ribulose 5-phosphate + CO2 + NADPH + H+ (R01528, EC 1.1.1.44). Catalysed by 6-phosphogluconate dehydrogenase: Theco_2233. Alternatively: 6-Phospho-D-gluconate + NAD+ <=> D-Ribulose 5-phosphate + CO2 + NADH + H+ (R10221, EC 1.1.1.343). Catalysed by 6-phosphogluconate dehydrogenase: Theco_2233.
Step 4: D-Ribulose 5-phosphate <=> D-Xylulose 5-phosphate (R01529, EC 5.1.3.1). Catalysed by ribulose-phosphate 3-epimerase: Theco_2178.
Step 5: From the product of step 3: D-Ribulose 5-phosphate <=> D-Ribose 5-phosphate. D-Ribose 5-phosphate <=> D-Ribulose 5-phosphate (R01056, EC 5.3.1.6). Catalysed by ribose 5-phosphate isomerase B: Theco_3882.
Step 6: D-Ribose 5-phosphate + D-Xylulose 5-phosphate <=> Sedoheptulose 7-phosphate + D-Glyceraldehyde 3-phosphate. Sedoheptulose 7-phosphate + D-Glyceraldehyde 3-phosphate <=> D-Ribose 5-phosphate + D-Xylulose 5-phosphate (R01641, EC 2.2.1.1). Catalysed by transketolase: Theco_0387, Theco_0613, Theco_1278, Theco_1279.
Step 7: Sedoheptulose 7-phosphate + D-Glyceraldehyde 3-phosphate <=> D-Erythrose 4-phosphate + D-Fructose 6-phosphate (R08575, EC 2.2.1.2). Catalysed by transaldolase: Theco_0386.
Step 8: D-Erythrose 4-phosphate + D-Xylulose 5-phosphate <=> D-Fructose 6-phosphate + D-Glyceraldehyde 3-phosphate. D-Fructose 6-phosphate + D-Glyceraldehyde 3-phosphate <=> D-Erythrose 4-phosphate + D-Xylulose 5-phosphate (R01067, EC 2.2.1.1). Catalysed by transketolase: Theco_0387, Theco_0613, Theco_1278, Theco_1279.
Step 9: D-Fructose 6-phosphate <=> alpha-D-Glucose 6-phosphate. alpha-D-Glucose 6-phosphate <=> D-Fructose 6-phosphate (R13199, EC 5.3.1.9). Catalysed by glucose-6-phosphate isomerase: Theco_0615.
Step 10: alpha-D-Glucose 6-phosphate <=> beta-D-Glucose 6-phosphate (R02739, EC 5.3.1.9). Catalysed by glucose-6-phosphate isomerase: Theco_0615.

[Galacturonate degradation, bacteria, galacturonate => pyruvate + glyceraldehyde-3P (module M00631, complete in this genome)]
Step 1: D-Galacturonate <=> D-Tagaturonate (R01983, EC 5.3.1.12). Catalysed by glucuronate isomerase: Theco_1251.
Step 2: D-Tagaturonate <=> D-Altronate. D-Altronate + NAD+ <=> D-Tagaturonate + NADH + H+ (R02555, EC 1.1.1.58). Catalysed by tagaturonate reductase: Theco_0631.
Step 3: D-Altronate <=> 2-Dehydro-3-deoxy-D-gluconate. D-Altronate <=> 2-Dehydro-3-deoxy-D-gluconate + H2O (R01540, EC 4.2.1.7). Catalysed by altronate hydrolase: Theco_0632.
Step 4: 2-Dehydro-3-deoxy-D-gluconate <=> 2-Dehydro-3-deoxy-6-phospho-D-gluconate. ATP + 2-Dehydro-3-deoxy-D-gluconate <=> ADP + 2-Dehydro-3-deoxy-6-phospho-D-gluconate (R01541, EC 2.7.1.45). Catalysed by 2-dehydro-3-deoxygluconokinase: Theco_2610.
Step 5: 2-Dehydro-3-deoxy-6-phospho-D-gluconate <=> Pyruvate + D-Glyceraldehyde 3-phosphate. 2-Dehydro-3-deoxy-6-phospho-D-gluconate <=> D-Glyceraldehyde 3-phosphate + Pyruvate (R05605, EC 4.1.2.14). Catalysed by 2-dehydro-3-deoxyphosphogluconate aldolase / (4S)-4-hydroxy-2-oxoglutarate aldolase: Theco_0515, Theco_3243.

[Phosphate acetyltransferase-acetate kinase pathway, acetyl-CoA => acetate (module M00579, complete in this genome)]
Step 1: Acetyl-CoA <=> Acetyl phosphate. Acetyl-CoA + Orthophosphate <=> CoA + Acetyl phosphate (R00230, EC 2.3.1.8). Catalysed by putative phosphotransacetylase: Theco_2018.
Step 2: Acetyl phosphate <=> Acetate. ATP + Acetate <=> ADP + Acetyl phosphate (R00315, EC 2.7.2.1). Catalysed by acetate kinase: Theco_1806.

[CAM (Crassulacean acid metabolism), dark (module M00168, complete in this genome)]
Step 1: Phosphoenolpyruvate + CO2 <=> Oxaloacetate. Orthophosphate + Oxaloacetate <=> H2O + Phosphoenolpyruvate + CO2 (R00345, EC 4.1.1.31). Catalysed by phosphoenolpyruvate carboxylase: Theco_0339.
Step 2: Oxaloacetate <=> (S)-Malate. (S)-Malate + NAD+ <=> Oxaloacetate + NADH + H+ (R00342, EC 1.1.1.37). Catalysed by malate dehydrogenase: Theco_2612.

[Reductive pentose phosphate cycle (Calvin cycle) (module M00165, partly present)]
Step 1: CO2 + D-Ribulose 1,5-bisphosphate <=> 3-Phospho-D-glycerate. Reaction R00024. No gene is listed for this step.
Step 2: 3-Phospho-D-glycerate <=> 3-Phospho-D-glyceroyl phosphate. ATP + 3-Phospho-D-glycerate <=> ADP + 3-Phospho-D-glyceroyl phosphate (R01512, EC 2.7.2.3). Catalysed by phosphoglycerate kinase: Theco_3486.
Step 3: 3-Phospho-D-glyceroyl phosphate <=> D-Glyceraldehyde 3-phosphate. D-Glyceraldehyde 3-phosphate + Orthophosphate + NAD+ <=> 3-Phospho-D-glyceroyl phosphate + NADH + H+ (R01061, EC 1.2.1.12). Catalysed by glyceraldehyde 3-phosphate dehydrogenase (phosphorylating): Theco_3487.
Step 4: D-Glyceraldehyde 3-phosphate <=> Glycerone phosphate (R01015, EC 5.3.1.1). Catalysed by triosephosphate isomerase (TIM): Theco_3485.
Step 5: D-Glyceraldehyde 3-phosphate + Glycerone phosphate <=> D-Fructose 1,6-bisphosphate. D-Fructose 1,6-bisphosphate <=> Glycerone phosphate + D-Glyceraldehyde 3-phosphate (R01068, EC 4.1.2.13). Catalysed by fructose-bisphosphate aldolase, class II: Theco_1180, Theco_1182, Theco_3540.
Step 6: D-Fructose 1,6-bisphosphate <=> D-Fructose 6-phosphate. D-Fructose 1,6-bisphosphate + H2O <=> D-Fructose 6-phosphate + Orthophosphate (R00762, EC 3.1.3.11). Catalysed by fructose-1,6-bisphosphatase II: Theco_0585.
Step 7: D-Fructose 6-phosphate + D-Glyceraldehyde 3-phosphate <=> D-Erythrose 4-phosphate + D-Xylulose 5-phosphate. Reaction R01067 (Theco_0387, Theco_0613, Theco_1278, Theco_1279), as in step 8 of module M00004.
Step 8: D-Erythrose 4-phosphate + Glycerone phosphate <=> Sedoheptulose 1,7-bisphosphate. Sedoheptulose 1,7-bisphosphate <=> Glycerone phosphate + D-Erythrose 4-phosphate (R01829, EC 4.1.2.13). Catalysed by fructose-bisphosphate aldolase, class II: Theco_1180, Theco_1182, Theco_3540.
Step 9: From the product of step 7: D-Erythrose 4-phosphate + D-Fructose 6-phosphate <=> Sedoheptulose 7-phosphate + D-Glyceraldehyde 3-phosphate. Reaction R08575 (Theco_0386), as in step 7 of module M00004.
Step 10: From the product of step 8: Sedoheptulose 1,7-bisphosphate <=> Sedoheptulose 7-phosphate. Reaction R01845. No gene is listed for this step.
Step 11: Sedoheptulose 7-phosphate + D-Glyceraldehyde 3-phosphate <=> D-Ribose 5-phosphate + D-Xylulose 5-phosphate. Reaction R01641 (Theco_0387, Theco_0613, Theco_1278, Theco_1279), as in step 6 of module M00004.
Step 12: D-Ribose 5-phosphate <=> D-Ribulose 5-phosphate. Reaction R01056 (Theco_3882), as in step 5 of module M00004.
Step 13: From the product of step 11: D-Xylulose 5-phosphate <=> D-Ribulose 5-phosphate. Reaction R01529 (Theco_2178), as in step 4 of module M00004.
Step 14: D-Ribulose 5-phosphate <=> D-Ribulose 1,5-bisphosphate. Reaction R01523. No gene is listed for this step.

[Reductive citrate cycle (Arnon-Buchanan cycle) (module M00173, partly present)]
Step 1: Acetyl-CoA <=> Pyruvate. 2 Reduced ferredoxin + Acetyl-CoA + CO2 + 2 H+ <=> 2 Oxidized ferredoxin + Pyruvate + CoA (R01196, EC 1.2.7.1, 1.2.7.11). Catalysed by pyruvate ferredoxin oxidoreductase alpha subunit: Theco_1702; pyruvate ferredoxin oxidoreductase gamma subunit: Theco_1703; 2-oxoglutarate/2-oxoacid ferredoxin oxidoreductase subunit alpha: Theco_2020; 2-oxoglutarate/2-oxoacid ferredoxin oxidoreductase subunit beta: Theco_2019.
Step 2: Pyruvate <=> Phosphoenolpyruvate. Reaction R00199 or R00206. No gene is listed for this step.
Step 3: Phosphoenolpyruvate <=> Oxaloacetate. Reaction R00345 (Theco_0339), as in step 1 of module M00168.
Step 4: Oxaloacetate <=> (S)-Malate. Reaction R00342 (Theco_2612), as in step 2 of module M00168.
Step 5: (S)-Malate <=> Fumarate. (S)-Malate <=> Fumarate + H2O (R01082, EC 4.2.1.2). Catalysed by fumarate hydratase, class I: Theco_1294.
Step 6: Fumarate <=> Succinate. Quinone + Succinate <=> Hydroquinone + Fumarate (R02164, EC 1.3.5.1). Catalysed by succinate dehydrogenase flavoprotein subunit: Theco_2722; succinate dehydrogenase iron-sulfur subunit: Theco_2721; succinate dehydrogenase cytochrome b subunit: Theco_2723.
Step 7: Succinate <=> Succinyl-CoA. ATP + Succinate + CoA <=> ADP + Orthophosphate + Succinyl-CoA (R00405, EC 6.2.1.5). Catalysed by succinyl-CoA synthetase alpha subunit: Theco_2115; succinyl-CoA synthetase beta subunit: Theco_2116.
Step 8: Succinyl-CoA <=> 2-Oxoglutarate. 2 Reduced ferredoxin + Succinyl-CoA + CO2 + 2 H+ <=> 2 Oxidized ferredoxin + 2-Oxoglutarate + CoA (R01197, EC 1.2.7.11, 1.2.7.3). Catalysed by 2-oxoglutarate/2-oxoacid ferredoxin oxidoreductase subunit alpha: Theco_2020; 2-oxoglutarate/2-oxoacid ferredoxin oxidoreductase subunit beta: Theco_2019.
Step 9: 2-Oxoglutarate <=> Isocitrate. Isocitrate + NADP+ <=> 2-Oxoglutarate + CO2 + NADPH + H+ (R00267, EC 1.1.1.42). Catalysed by isocitrate dehydrogenase: Theco_2613.
Step 10: Isocitrate <=> cis-Aconitate. Isocitrate <=> cis-Aconitate + H2O (R01900, EC 4.2.1.3). Catalysed by aconitate hydratase: Theco_3031.
Step 11: cis-Aconitate <=> Citrate. Citrate <=> cis-Aconitate + H2O (R01325, EC 4.2.1.3). Catalysed by aconitate hydratase: Theco_3031.
Step 12: Citrate <=> (3S)-Citryl-CoA. Reaction R01322. No gene is listed for this step.
Step 13: (3S)-Citryl-CoA <=> Oxaloacetate + Acetyl-CoA. Reaction R00354. No gene is listed for this step.

[Methylcitrate cycle (module M00982, partly present)]
Step 1: Oxaloacetate + Propanoyl-CoA <=> 2-Methylcitrate. 2-Methylcitrate + CoA <=> Propanoyl-CoA + Oxaloacetate + H2O (R00931, EC 2.3.3.5). Catalysed by 2-methylcitrate synthase: Theco_2614.
Step 2: 2-Methylcitrate <=> 2-Methyl-trans-aconitate. Reaction R11263. No gene is listed for this step.
Step 3: 2-Methyl-trans-aconitate <=> (Z)-But-2-ene-1,2,3-tricarboxylate. Reaction R11264. No gene is listed for this step.
Step 4: (Z)-But-2-ene-1,2,3-tricarboxylate <=> (2S,3R)-3-Hydroxybutane-1,2,3-tricarboxylate. (2S,3R)-3-Hydroxybutane-1,2,3-tricarboxylate <=> (Z)-But-2-ene-1,2,3-tricarboxylate + H2O (R04425, EC 4.2.1.99). Catalysed by aconitate hydratase A / 2-methylisocitrate dehydratase: Theco_3031.
Step 5: (2S,3R)-3-Hydroxybutane-1,2,3-tricarboxylate <=> Succinate. Reaction R00409. No gene is listed for this step.
Step 6: Succinate <=> Fumarate. Reaction R02164 (Theco_2722, Theco_2721, Theco_2723), as in step 6 of module M00173.
Step 7: Fumarate <=> (S)-Malate. Reaction R01082 (Theco_1294), as in step 5 of module M00173.
Step 8: (S)-Malate <=> Oxaloacetate. Reaction R00342 (Theco_2612), as in step 2 of module M00168. Alternatively: (S)-Malate + Quinone <=> Oxaloacetate + Hydroquinone (R00361, EC 1.1.5.4). Catalysed by malate dehydrogenase (quinone): Theco_0050.

[Coenzyme M biosynthesis (module M00358, partly present)]
Step 1: Phosphoenolpyruvate <=> (2R)-O-Phospho-3-sulfolactate. (2R)-O-Phospho-3-sulfolactate <=> Sulfite + Phosphoenolpyruvate (R07476, EC 4.4.1.19). Catalysed by phosphosulfolactate synthase: Theco_1988.
Step 2: (2R)-O-Phospho-3-sulfolactate <=> (2R)-3-Sulfolactate. (2R)-O-Phospho-3-sulfolactate + H2O <=> (2R)-3-Sulfolactate + Orthophosphate (R05789, EC 3.1.3.71). Catalysed by 2-phosphosulfolactate phosphatase: Theco_3083.
Step 3: (2R)-3-Sulfolactate <=> 3-Sulfopyruvate. (2R)-3-Sulfolactate + NAD+ <=> 3-Sulfopyruvate + NADH + H+ (R07136, EC 1.1.1.37). Catalysed by malate dehydrogenase: Theco_2612.
Step 4: 3-Sulfopyruvate <=> Sulfoacetaldehyde. Reaction R05774. No gene is listed for this step.
Step 5: Sulfoacetaldehyde <=> Coenzyme M. Reaction R09153. No gene is listed for this step.

[Assimilatory sulfate reduction, sulfate => H2S (module M00176, partly present)]
Step 1: Sulfate <=> Adenylyl sulfate. ATP + Sulfate <=> Diphosphate + Adenylyl sulfate (R00529, EC 2.7.7.4). Catalysed by sulfate adenylyltransferase: Theco_0315.
Step 2: Adenylyl sulfate <=> 3'-Phosphoadenylyl sulfate. Reaction R00509. No gene is listed for this step.
Step 3: 3'-Phosphoadenylyl sulfate <=> Sulfite. Thioredoxin + 3'-Phosphoadenylyl sulfate <=> Thioredoxin disulfide + Sulfite + Adenosine 3',5'-bisphosphate (R02021, EC 1.8.4.8). Catalysed by phosphoadenosine phosphosulfate reductase: Theco_0314.
Step 4: Sulfite <=> Hydrogen sulfide. Hydrogen sulfide + 3 NADP+ + 3 H2O <=> Sulfite + 3 NADPH + 3 H+ (R00858, EC 1.8.1.2). Catalysed by sulfite reductase (NADPH) flavoprotein alpha-component: Theco_0018; sulfite reductase (NADPH) hemoprotein beta-component: Theco_0017.

[Assimilatory nitrate reduction, nitrate => ammonia (module M00531, partly present)]
Step 1: Nitrate <=> Nitrite. Reaction R00791 or R00794 or R00796 or R00798. No gene is listed for this step.
Step 2: Nitrite <=> Ammonia. Ammonia + 3 NAD+ + 2 H2O <=> Nitrite + 3 NADH + 3 H+ (R00787, EC 1.7.1.4). Catalysed by nitrite reductase [NAD(P)H] small subunit: Theco_2967; nitrite reductase [NAD(P)H] large subunit: Theco_2968. Alternatively: Ammonia + 3 NADP+ + 2 H2O <=> Nitrite + 3 NADPH + 3 H+ (R00789, EC 1.7.1.4). Catalysed by nitrite reductase [NAD(P)H] small subunit: Theco_2967; nitrite reductase [NAD(P)H] large subunit: Theco_2968.

[Further reactions]
  Acetyl-CoA <=> Malonyl-CoA. ATP + Acetyl-CoA + HCO3- <=> ADP + Orthophosphate + Malonyl-CoA (R00742, EC 6.4.1.2). Catalysed by acetyl-CoA carboxylase, biotin carboxylase subunit: Theco_1977; acetyl-CoA carboxylase carboxyl transferase subunit alpha: Theco_2617; acetyl-CoA carboxylase carboxyl transferase subunit beta: Theco_2618; acetyl-CoA carboxylase biotin carboxyl carrier protein: Theco_1978.
  Acetoacetyl-CoA <=> Acetyl-CoA. 2 Acetyl-CoA <=> CoA + Acetoacetyl-CoA (R00238, EC 2.3.1.9). Catalysed by acetyl-CoA C-acetyltransferase: Theco_0414.
  Catechol <=> 2-Hydroxymuconate semialdehyde. Catechol + Oxygen <=> 2-Hydroxymuconate semialdehyde (R00816, EC 1.13.11.2). Catalysed by catechol 2,3-dioxygenase: Theco_1480.
  4-Hydroxy-2-oxopentanoate <=> Pyruvate + Acetaldehyde. Acetaldehyde + Pyruvate <=> 4-Hydroxy-2-oxopentanoate (R00750, EC 4.1.3.39). Catalysed by 4-hydroxy 2-oxovalerate aldolase: Theco_1039.
  Acetaldehyde <=> Acetyl-CoA. Acetaldehyde + CoA + NAD+ <=> Acetyl-CoA + NADH + H+ (R00228, EC 1.2.1.10). Catalysed by acetaldehyde dehydrogenase / alcohol dehydrogenase: Theco_3713.
  4-Methylcatechol <=> 2-Hydroxy-5-methyl-cis,cis-muconic semialdehyde. 4-Methylcatechol + Oxygen <=> 2-Hydroxy-5-methyl-cis,cis-muconic semialdehyde (R05295, EC 1.13.11.2). Catalysed by catechol 2,3-dioxygenase: Theco_1480.
  Oxaloacetate + Acetyl-CoA <=> Citrate. Citrate + CoA <=> Acetyl-CoA + H2O + Oxaloacetate (R00351, EC 2.3.3.1, 2.3.3.5). Catalysed by citrate synthase: Theco_2614.
  Isocitrate <=> Oxalosuccinate. Isocitrate + NADP+ <=> Oxalosuccinate + NADPH + H+ (R01899, EC 1.1.1.42). Catalysed by isocitrate dehydrogenase: Theco_2613.
  Oxalosuccinate <=> 2-Oxoglutarate. Oxalosuccinate <=> 2-Oxoglutarate + CO2 (R00268, EC 1.1.1.42). Catalysed by isocitrate dehydrogenase: Theco_2613.
  2-Oxoglutarate <=> L-Glutamate. L-Glutamate + NADP+ + H2O <=> 2-Oxoglutarate + Ammonia + NADPH + H+ (R00248, EC 1.4.1.13, 1.4.1.4). Catalysed by glutamate dehydrogenase (NADP+): Theco_1095; glutamate synthase (NADPH) large chain: Theco_3158; glutamate synthase (NADPH) small chain: Theco_1712.
  Glycine <=> L-Serine. 5,10-Methylenetetrahydrofolate + Glycine + H2O <=> Tetrahydrofolate + L-Serine (R00945, EC 2.1.2.1). Catalysed by glycine hydroxymethyltransferase: Theco_3880.
  D-Glycerate <=> 2-Phospho-D-glycerate. D-Glycerate + ATP <=> 2-Phospho-D-glycerate + ADP (R08572, EC 2.7.1.165). Catalysed by glycerate 2-kinase: Theco_1693.
  2-Phospho-D-glycerate <=> Phosphoenolpyruvate. 2-Phospho-D-glycerate <=> Phosphoenolpyruvate + H2O (R00658, EC 4.2.1.11). Catalysed by enolase 1/2/3: Theco_3483.
  (3S)-3-Hydroxyadipyl-CoA <=> 3-Oxoadipyl-CoA. (3S)-3-Hydroxyadipyl-CoA + NAD+ <=> 3-Oxoadipyl-CoA + NADH + H+ (R06941, EC 1.1.1.157). Catalysed by 3-hydroxybutyryl-CoA dehydrogenase: Theco_1807.
  Acetate <=> Acetyl-CoA. ATP + Acetate + CoA <=> AMP + Diphosphate + Acetyl-CoA (R00235, EC 6.2.1.1). Catalysed by acetyl-CoA synthetase: Theco_2216.
  10-Formyltetrahydrofolate <=> 5,10-Methenyltetrahydrofolate. 5,10-Methenyltetrahydrofolate + H2O <=> 10-Formyltetrahydrofolate + H+ (R01655, EC 3.5.4.9). Catalysed by methylenetetrahydrofolate dehydrogenase (NADP+) / methenyltetrahydrofolate cyclohydrolase: Theco_1972.
  5,10-Methenyltetrahydrofolate <=> 5,10-Methylenetetrahydrofolate. 5,10-Methylenetetrahydrofolate + NADP+ <=> 5,10-Methenyltetrahydrofolate + NADPH (R01220, EC 1.5.1.5). Catalysed by methylenetetrahydrofolate dehydrogenase (NADP+) / methenyltetrahydrofolate cyclohydrolase: Theco_1972.
  5,10-Methylenetetrahydrofolate <=> 5-Methyltetrahydrofolate. 5-Methyltetrahydrofolate + NAD+ <=> 5,10-Methylenetetrahydrofolate + NADH + H+ (R07168, EC 1.5.1.54). Catalysed by methionine synthase / methylenetetrahydrofolate reductase (NADH): Theco_2191.
  L-Aspartate <=> 4-Phospho-L-aspartate. ATP + L-Aspartate <=> ADP + 4-Phospho-L-aspartate (R00480, EC 2.7.2.4). Catalysed by aspartate kinase: Theco_1990, Theco_2044.
  4-Phospho-L-aspartate <=> L-Aspartate 4-semialdehyde. L-Aspartate 4-semialdehyde + Orthophosphate + NADP+ <=> 4-Phospho-L-aspartate + NADPH + H+ (R02291, EC 1.2.1.11). Catalysed by aspartate-semialdehyde dehydrogenase: Theco_0105, Theco_2045.
  L-Ribulose 5-phosphate <=> D-Xylulose 5-phosphate (R05850, EC 5.1.3.4). Catalysed by L-ribulose-5-phosphate 4-epimerase: Theco_0988.
  D-Fructose 6-phosphate <=> D-Fructose 1,6-bisphosphate. ATP + D-Fructose 6-phosphate <=> ADP + D-Fructose 1,6-bisphosphate (R00756, EC 2.7.1.11). Catalysed by 6-phosphofructokinase 1: Theco_1422.
  Pyruvate <=> Phosphoenolpyruvate. ATP + Pyruvate <=> ADP + Phosphoenolpyruvate (R00200, EC 2.7.1.40). Catalysed by pyruvate kinase: Theco_2616.
  Pyruvate <=> Acetyl-CoA. Pyruvate + CoA + NAD+ <=> Acetyl-CoA + CO2 + NADH + H+ (R00209, EC 1.2.1.104). Catalysed by pyruvate dehydrogenase E1 component subunit alpha: Theco_1719; pyruvate dehydrogenase E1 component subunit beta: Theco_1718; dihydrolipoyl dehydrogenase: Theco_1716, Theco_1958; pyruvate dehydrogenase E2 component (dihydrolipoyllysine-residue acetyltransferase): Theco_1717.
  Pyruvate <=> Acetyl-CoA. Acetyl-CoA + Formate <=> CoA + Pyruvate (R00212, EC 2.3.1.54). Catalysed by formate C-acetyltransferase: Theco_3255.
  (S)-3-Hydroxybutanoyl-CoA <=> Acetoacetyl-CoA. (S)-3-Hydroxybutanoyl-CoA + NADP+ <=> Acetoacetyl-CoA + NADPH + H+ (R01976, EC 1.1.1.157). Catalysed by 3-hydroxybutyryl-CoA dehydrogenase: Theco_1807.
  L-Glutamate <=> L-Glutamine. 2 L-Glutamate + NADP+ <=> L-Glutamine + 2-Oxoglutarate + NADPH + H+ (R00114, EC 1.4.1.13). Catalysed by glutamate synthase (NADPH) large chain: Theco_3158; glutamate synthase (NADPH) small chain: Theco_1712.
  2-Oxoglutarate <=> Succinyl-CoA. 2-Oxoglutarate + CoA + NAD+ <=> Succinyl-CoA + CO2 + NADH + H+ (R08549, EC 1.2.1.105). Catalysed by dihydrolipoyl dehydrogenase: Theco_1716, Theco_1958.
  L-Glutamate <=> L-Glutamyl-tRNA(Glu). tRNA(Glu) + L-Glutamate + ATP <=> L-Glutamyl-tRNA(Glu) + Diphosphate + AMP (R05578, EC 6.1.1.17). Catalysed by glutamyl-tRNA synthetase: Theco_1596.
  L-Glutamyl-tRNA(Glu) <=> (S)-4-Amino-5-oxopentanoate. L-Glutamyl-tRNA(Glu) + NADPH + H+ <=> (S)-4-Amino-5-oxopentanoate + tRNA(Glu) + NADP+ (R04109, EC 1.2.1.70). Catalysed by glutamyl-tRNA reductase: Theco_2575.
  (S)-4-Amino-5-oxopentanoate <=> 5-Aminolevulinate. 5-Aminolevulinate <=> (S)-4-Amino-5-oxopentanoate (R02272, EC 5.4.3.8). Catalysed by glutamate-1-semialdehyde 2,1-aminomutase: Theco_2568, Theco_3153.
  5-Aminolevulinate <=> Porphobilinogen. 2 5-Aminolevulinate <=> Porphobilinogen + 2 H2O (R00036, EC 4.2.1.24). Catalysed by porphobilinogen synthase: Theco_2570.
  Porphobilinogen <=> Hydroxymethylbilane. 4 Porphobilinogen + H2O <=> Hydroxymethylbilane + 4 Ammonia (R00084, EC 2.5.1.61). Catalysed by hydroxymethylbilane synthase: Theco_2572.
  Hydroxymethylbilane <=> Uroporphyrinogen III. Hydroxymethylbilane <=> Uroporphyrinogen III + H2O (R03165, EC 4.2.1.75). Catalysed by uroporphyrinogen-III synthase: Theco_2964; uroporphyrinogen III methyltransferase / synthase: Theco_2571.
  Uroporphyrinogen III <=> Precorrin 2. 2 S-Adenosyl-L-methionine + Uroporphyrinogen III <=> 2 S-Adenosyl-L-homocysteine + Precorrin 2 (R03194, EC 2.1.1.107). Catalysed by uroporphyrin-III C-methyltransferase: Theco_2969; uroporphyrinogen III methyltransferase / synthase: Theco_2571.
  3-Phospho-D-glycerate <=> 3-Phosphonooxypyruvate. 3-Phospho-D-glycerate + NAD+ <=> 3-Phosphonooxypyruvate + NADH + H+ (R01513, EC 1.1.1.95). Catalysed by D-3-phosphoglycerate dehydrogenase / 2-oxoglutarate reductase: Theco_1887.
  Glycerone phosphate <=> Methylglyoxal. Glycerone phosphate <=> Methylglyoxal + Orthophosphate (R01016, EC 4.2.3.3). Catalysed by methylglyoxal synthase: Theco_1822.
  D-Fructose 6-phosphate <=> D-Fructose 1,6-bisphosphate. ADP + D-Fructose 6-phosphate <=> AMP + D-Fructose 1,6-bisphosphate (R05805, EC 2.7.1.146). Catalysed by ADP-dependent phosphofructokinase/glucokinase: Theco_1176.
  D-Ribose 5-phosphate <=> 5-Phospho-alpha-D-ribose 1-diphosphate. ATP + D-Ribose 5-phosphate <=> AMP + 5-Phospho-alpha-D-ribose 1-diphosphate (R01049, EC 2.7.6.1). Catalysed by ribose-phosphate pyrophosphokinase: Theco_3502.
  L-Serine <=> O-Acetyl-L-serine. L-Serine + Acetyl-CoA <=> O-Acetyl-L-serine + CoA (R00586, EC 2.3.1.30). Catalysed by serine O-acetyltransferase: Theco_0249.
  L-Serine <=> 5,10-Methylenetetrahydromethanopterin. L-Serine + 5,6,7,8-Tetrahydromethanopterin <=> 5,10-Methylenetetrahydromethanopterin + Glycine + H2O (R09099, EC 2.1.2.1). Catalysed by glycine hydroxymethyltransferase: Theco_3880.
  2-Phospho-D-glycerate <=> 3-Phospho-D-glycerate (R01518, EC 5.4.2.11, 5.4.2.12). Catalysed by 2,3-bisphosphoglycerate-dependent phosphoglycerate mutase: Theco_2445; 2,3-bisphosphoglycerate-independent phosphoglycerate mutase: Theco_3484; 2,3-bisphosphoglycerate-dependent phosphoglycerate mutase: Theco_1835.
  alpha-D-Glucose 6-phosphate <=> beta-D-Fructose 6-phosphate (R02740, EC 5.3.1.9). Catalysed by glucose-6-phosphate isomerase: Theco_0615.
  4-Hydroxybenzoate <=> Phenol. 4-Hydroxybenzoate <=> Phenol + CO2 (R01238, EC 4.1.1.61). Catalysed by flavin prenyltransferase: Theco_1854.
  2,3-Dihydroxytoluene <=> 2-Hydroxy-6-keto-2,4-heptadienoate. 2,3-Dihydroxytoluene + Oxygen <=> 2-Hydroxy-6-keto-2,4-heptadienoate (R04089, EC 1.13.11.2). Catalysed by catechol 2,3-dioxygenase: Theco_1480.
  S-(Hydroxymethyl)glutathione <=> S-Formylglutathione. S-(Hydroxymethyl)glutathione + NAD+ <=> S-Formylglutathione + NADH + H+ (R06983, EC 1.1.1.284). Catalysed by S-(hydroxymethyl)glutathione dehydrogenase / alcohol dehydrogenase: Theco_0005.
  D-Gluconic acid <=> 6-Phospho-D-gluconate. ATP + D-Gluconic acid <=> ADP + 6-Phospho-D-gluconate (R01737, EC 2.7.1.12). Catalysed by gluconokinase: Theco_2234.
  2-Dehydro-3-deoxy-D-gluconate <=> (4S)-4,6-Dihydroxy-2,5-dioxohexanoate. 2-Dehydro-3-deoxy-D-gluconate + NAD+ <=> (4S)-4,6-Dihydroxy-2,5-dioxohexanoate + NADH + H+ (R01542, EC 1.1.1.127). Catalysed by 2-dehydro-3-deoxy-D-gluconate 5-dehydrogenase: Theco_0516.
  L-Aspartate 4-semialdehyde <=> (2S,4S)-4-Hydroxy-2,3,4,5-tetrahydrodipicolinate. L-Aspartate 4-semialdehyde + Pyruvate <=> (2S,4S)-4-Hydroxy-2,3,4,5-tetrahydrodipicolinate + H2O (R10147, EC 4.3.3.7). Catalysed by 4-hydroxy-tetrahydrodipicolinate synthase: Theco_2043.
  Urea <=> HCO3- + Ammonia. Urea + 2 H2O <=> HCO3- + 2 Ammonia (R13420, EC 3.5.1.5). Catalysed by urease subunit gamma: Theco_2475.
  Ammonia <=> L-Glutamine. ATP + L-Glutamate + Ammonia <=> ADP + Orthophosphate + L-Glutamine (R00253, EC 6.3.1.2). Catalysed by glutamine synthetase: Theco_1749, Theco_2692.
  3'-Phosphoadenylyl sulfate <=> Adenylyl sulfate. 3'-Phosphoadenylyl sulfate + H2O <=> Adenylyl sulfate + Orthophosphate (R00508, EC 3.1.3.7). Catalysed by bifunctional oligoribonuclease and PAP phosphatase NrnA: Theco_2055.
  O-Succinyl-L-homoserine + Hydrogen sulfide <=> L-Homocysteine + Succinate (R01288, EC 2.5.1.48). Catalysed by cystathionine gamma-synthase: Theco_2712.
  Thiosulfate <=> Sulfite. Thiosulfate + Cyanide ion <=> Sulfite + Thiocyanate (R01931, EC 2.8.1.1). Catalysed by thiosulfate/3-mercaptopyruvate sulfurtransferase: Theco_3597.
  D-Glucose 1-phosphate <=> UDP-glucose. UTP + D-Glucose 1-phosphate <=> Diphosphate + UDP-glucose (R00289, EC 2.7.7.9). Catalysed by UTP--glucose-1-phosphate uridylyltransferase: Theco_3183, Theco_3245.
  Ethanol <=> Acetaldehyde. Ethanol + NAD+ <=> Acetaldehyde + NADH + H+ (R00754, EC 1.1.1.1). Catalysed by S-(hydroxymethyl)glutathione dehydrogenase / alcohol dehydrogenase: Theco_0005; acetaldehyde dehydrogenase / alcohol dehydrogenase: Theco_3713.
  D-Fructose 1-phosphate <=> Glycerone phosphate. D-Fructose 1-phosphate <=> Glycerone phosphate + D-Glyceraldehyde (R02568, EC 4.1.2.13). Catalysed by fructose-bisphosphate aldolase, class II: Theco_1180, Theco_1182, Theco_3540.
  D-Glucose 1-phosphate <=> alpha-D-Glucose. D-Glucose 1-phosphate + H2O <=> alpha-D-Glucose + Orthophosphate (R00947, EC 3.1.3.10). Catalysed by glucose-1-phosphatase: Theco_3946.
  alpha-D-Glucose <=> beta-D-Glucose (R01602, EC 5.1.3.3). Catalysed by aldose 1-epimerase: Theco_1315.
  beta-D-Glucose <=> D-Glucono-1,5-lactone. beta-D-Glucose + NAD+ <=> D-Glucono-1,5-lactone + NADH + H+ (R01520, EC 1.1.1.47). Catalysed by glucose 1-dehydrogenase: Theco_0508.
  beta-D-Glucose <=> D-Glucono-1,5-lactone. beta-D-Glucose + NADP+ <=> D-Glucono-1,5-lactone + NADPH + H+ (R01521, EC 1.1.1.47). Catalysed by glucose 1-dehydrogenase: Theco_0508.
  beta-D-Glucose <=> beta-D-Glucose 6-phosphate. ATP + beta-D-Glucose <=> ADP + beta-D-Glucose 6-phosphate (R01600, EC 2.7.1.2). Catalysed by glucokinase: Theco_1248, Theco_1625, Theco_3497.
  beta-D-Glucose <=> beta-D-Glucose 6-phosphate. beta-D-Glucose + ADP <=> beta-D-Glucose 6-phosphate + AMP (R09086, EC 2.7.1.147). Catalysed by ADP-dependent phosphofructokinase/glucokinase: Theco_1176.
  alpha-D-Glucose <=> alpha-D-Glucose 6-phosphate. ATP + alpha-D-Glucose <=> ADP + alpha-D-Glucose 6-phosphate (R01786, EC 2.7.1.2). Catalysed by glucokinase: Theco_1248, Theco_1625, Theco_3497.
  alpha-D-Glucose <=> alpha-D-Glucose 6-phosphate. alpha-D-Glucose + ADP <=> alpha-D-Glucose 6-phosphate + AMP (R09085, EC 2.7.1.147). Catalysed by ADP-dependent phosphofructokinase/glucokinase: Theco_1176.
  D-Glucose 1-phosphate <=> alpha-D-Glucose 6-phosphate (R00959, EC 5.4.2.2). Catalysed by phosphoglucomutase: Theco_3831.
  Butanal <=> Butanoyl-CoA. Butanal + CoA + NAD+ <=> Butanoyl-CoA + NADH + H+ (R01172, EC 1.2.1.10). Catalysed by acetaldehyde dehydrogenase / alcohol dehydrogenase: Theco_3713.
  D-Glucuronate <=> D-Fructuronate (R01482, EC 5.3.1.12). Catalysed by glucuronate isomerase: Theco_1251.
  L-Homoserine <=> O-Phospho-L-homoserine. ATP + L-Homoserine <=> ADP + O-Phospho-L-homoserine (R01771, EC 2.7.1.39). Catalysed by homoserine kinase: Theco_2530.
  O-Phospho-L-homoserine <=> L-Threonine. O-Phospho-L-homoserine + H2O <=> L-Threonine + Orthophosphate (R01466, EC 4.2.3.1). Catalysed by threonine synthase: Theco_0009, Theco_2683.
  L-Homoserine <=> L-Aspartate 4-semialdehyde. L-Homoserine + NAD+ <=> L-Aspartate 4-semialdehyde + NADH + H+ (R01773, EC 1.1.1.3). Catalysed by homoserine dehydrogenase: Theco_2531.
  L-Homoserine <=> L-Aspartate 4-semialdehyde. L-Homoserine + NADP+ <=> L-Aspartate 4-semialdehyde + NADPH + H+ (R01775, EC 1.1.1.3). Catalysed by homoserine dehydrogenase: Theco_2531.
  L-Homoserine <=> O-Succinyl-L-homoserine. Succinyl-CoA + L-Homoserine <=> CoA + O-Succinyl-L-homoserine (R01777, EC 2.3.1.46). Catalysed by homoserine O-succinyltransferase/O-acetyltransferase: Theco_2713.
  L-Rhamnose <=> L-Rhamnulose (R02437, EC 5.3.1.14). Catalysed by L-rhamnose isomerase: Theco_1263.
  L-Rhamnulose <=> L-Rhamnulose 1-phosphate. ATP + L-Rhamnulose <=> ADP + L-Rhamnulose 1-phosphate (R03014, EC 2.7.1.5). Catalysed by rhamnulokinase: Theco_1264.
  L-Rhamnonate <=> 2-Dehydro-3-deoxy-L-rhamnonate. L-Rhamnonate <=> 2-Dehydro-3-deoxy-L-rhamnonate + H2O (R03774, EC 4.2.1.90). Catalysed by L-rhamnonate dehydratase: Theco_0682.
  LL-2,6-Diaminoheptanedioate <=> meso-2,6-Diaminoheptanedioate (R02735, EC 5.1.1.7). Catalysed by diaminopimelate epimerase: Theco_2192.
  meso-2,6-Diaminoheptanedioate <=> L-Lysine. meso-2,6-Diaminoheptanedioate <=> L-Lysine + CO2 (R00451, EC 4.1.1.20). Catalysed by diaminopimelate decarboxylase: Theco_1908.
  D-Allose 6-phosphate <=> D-Allulose 6-phosphate (R09030, EC 5.3.1.6). Catalysed by ribose 5-phosphate isomerase B: Theco_3882.
  3-Hydroxy-3-(4-methylpent-3-en-1-yl)glutaryl-CoA <=> 7-Methyl-3-oxo-6-octenoyl-CoA. 3-Hydroxy-3-(4-methylpent-3-en-1-yl)glutaryl-CoA <=> 7-Methyl-3-oxo-6-octenoyl-CoA + Acetate (R08090, EC 4.1.3.4). Catalysed by hydroxymethylglutaryl-CoA lyase: Theco_0412.
  O-Phospho-L-serine <=> 3-Phosphonooxypyruvate. O-Phospho-L-serine + 2-Oxoglutarate <=> 3-Phosphonooxypyruvate + L-Glutamate (R04173, EC 2.6.1.52). Catalysed by phosphoserine aminotransferase: Theco_2690.
  2,3,4,5-Tetrahydrodipicolinate <=> (2S,4S)-4-Hydroxy-2,3,4,5-tetrahydrodipicolinate. 2,3,4,5-Tetrahydrodipicolinate + NAD+ + H2O <=> (2S,4S)-4-Hydroxy-2,3,4,5-tetrahydrodipicolinate + NADH + H+ (R04198, EC 1.17.1.8). Catalysed by 4-hydroxy-tetrahydrodipicolinate reductase: Theco_1823.
  2,3,4,5-Tetrahydrodipicolinate <=> (2S,4S)-4-Hydroxy-2,3,4,5-tetrahydrodipicolinate. 2,3,4,5-Tetrahydrodipicolinate + NADP+ + H2O <=> (2S,4S)-4-Hydroxy-2,3,4,5-tetrahydrodipicolinate + NADPH + H+ (R04199, EC 1.17.1.8). Catalysed by 4-hydroxy-tetrahydrodipicolinate reductase: Theco_1823.
  N-Succinyl-LL-2,6-diaminoheptanedioate <=> N-Succinyl-2-L-amino-6-oxoheptanedioate. N-Succinyl-LL-2,6-diaminoheptanedioate + 2-Oxoglutarate <=> N-Succinyl-2-L-amino-6-oxoheptanedioate + L-Glutamate (R04475, EC 2.6.1.17). Catalysed by acetylornithine/N-succinyldiaminopimelate aminotransferase: Theco_0183.
  3-Sulfocatechol <=> 2-Hydroxymuconate. 3-Sulfocatechol + Oxygen + H2O <=> 2-Hydroxymuconate + Sulfite (R07795, EC 1.13.11.2). Catalysed by catechol 2,3-dioxygenase: Theco_1480.
  trans-3-Chloro-2-propene-1-ol <=> trans-3-Chloroallyl aldehyde. trans-3-Chloro-2-propene-1-ol + NAD+ <=> trans-3-Chloroallyl aldehyde + NADH + H+ (R05233, EC 1.1.1.1). Catalysed by S-(hydroxymethyl)glutathione dehydrogenase / alcohol dehydrogenase: Theco_0005; acetaldehyde dehydrogenase / alcohol dehydrogenase: Theco_3713.
  cis-3-Chloro-2-propene-1-ol <=> cis-3-Chloroallyl aldehyde. cis-3-Chloro-2-propene-1-ol + NAD+ <=> cis-3-Chloroallyl aldehyde + NADH + H+ (R05234, EC 1.1.1.1). Catalysed by S-(hydroxymethyl)glutathione dehydrogenase / alcohol dehydrogenase: Theco_0005; acetaldehyde dehydrogenase / alcohol dehydrogenase: Theco_3713.
  3-Vinylcatechol <=> 2-Hydroxy-6-oxoocta-2,4,7-trienoate. 3-Vinylcatechol + Oxygen <=> 2-Hydroxy-6-oxoocta-2,4,7-trienoate (R05404, EC 1.13.11.2). Catalysed by catechol 2,3-dioxygenase: Theco_1480.
  4-Chlorocatechol <=> 5-Chloro-2-hydroxymuconic semialdehyde. 4-Chlorocatechol + Oxygen <=> 5-Chloro-2-hydroxymuconic semialdehyde (R05406, EC 1.13.11.2). Catalysed by catechol 2,3-dioxygenase: Theco_1480.
  D-Mannonate <=> 2-Dehydro-3-deoxy-D-gluconate. D-Mannonate <=> 2-Dehydro-3-deoxy-D-gluconate + H2O (R05606, EC 4.2.1.8). Catalysed by mannonate dehydratase: Theco_0542, Theco_1087.
  1-Hydroxymethylnaphthalene <=> 1-Naphthaldehyde. 1-Hydroxymethylnaphthalene + NAD+ <=> 1-Naphthaldehyde + NADH + H+ (R06917, EC 1.1.1.1). Catalysed by S-(hydroxymethyl)glutathione dehydrogenase / alcohol dehydrogenase: Theco_0005; acetaldehyde dehydrogenase / alcohol dehydrogenase: Theco_3713.
  (2-Naphthyl)methanol <=> 2-Naphthaldehyde. (2-Naphthyl)methanol + NAD+ <=> 2-Naphthaldehyde + NADH + H+ (R06927, EC 1.1.1.1). Catalysed by S-(hydroxymethyl)glutathione dehydrogenase / alcohol dehydrogenase: Theco_0005; acetaldehyde dehydrogenase / alcohol dehydrogenase: Theco_3713.
  2,4-Diamino-6-nitrotoluene <=> 2,4-Diamino-6-hydroxylaminotoluene (R08034, EC 1.2.7.1). Catalysed by pyruvate ferredoxin oxidoreductase alpha subunit: Theco_1702; pyruvate ferredoxin oxidoreductase gamma subunit: Theco_1703.
  L-Fucono-1,5-lactone <=> L-Fuconate. L-Fucono-1,5-lactone + H2O <=> L-Fuconate (R10689, EC 3.1.1.120). Catalysed by L-fucono-1,5-lactonase: Theco_3214.
  Methanesulfonic acid <=> Sulfite. Methanesulfonic acid + Reduced FMN + Oxygen <=> FMN + Sulfite + H2O + Formaldehyde (R10206, EC 1.14.14.34, 1.14.14.5). Catalysed by FMN reductase: Theco_2456.

[Other genes on the map]
  Theco_0518: 5-keto 4-deoxyuronate isomerase [K01815; EC 5.3.1.17]

[Modules complete in this genome]
  Pentose phosphate pathway (Pentose phosphate cycle) (M00004)
  Pentose phosphate pathway, oxidative phase, glucose-6P => ribulose-5P (M00006)
  Pentose phosphate pathway, non-oxidative phase, fructose-6P => ribose-5P (M00007)
  Galacturonate degradation, bacteria, galacturonate => pyruvate + glyceraldehyde-3P (M00631)
  Phosphate acetyltransferase-acetate kinase pathway, acetyl-CoA => acetate (M00579)
  CAM (Crassulacean acid metabolism), dark (M00168)

[Related pathways]
  Glycolysis / Gluconeogenesis; Citrate cycle (TCA cycle); Pentose phosphate pathway; Fructose and mannose metabolism; Ascorbate and aldarate metabolism; Purine metabolism; Glycine, serine and threonine metabolism; Lysine biosynthesis; Lysine degradation; Tyrosine metabolism; Phenylalanine metabolism; Benzoate degradation; Inositol phosphate metabolism; Pyruvate metabolism; Xylene degradation; Chloroalkane and chloroalkene degradation; Naphthalene degradation; Glyoxylate and dicarboxylate metabolism; Methane metabolism; Carbon fixation by Calvin cycle; Other carbon fixation pathways; Vitamin B6 metabolism; Nicotinate and nicotinamide metabolism; Nitrogen metabolism; Sulfur metabolism
